Pathway: Biosynthesis of secondary metabolites - Corynebacterium ulcerans 05146 (part 1 of 2)
KEGG pathway cuz01110
Organism: Corynebacterium ulcerans 05146 (Prokaryotes > Bacteria > Actinomycetota > Corynebacterium)
Derived from the reference map by orthology, which does not show that the pathway is active here.
Only part of this genome's gene assignments is listed here.
Class: Pathway map

[Valine/isoleucine biosynthesis, pyruvate => valine / 2-oxobutanoate => isoleucine (module M00019, complete in this genome)]
Step 1: Pyruvate <=> (S)-2-Acetolactate. (S)-2-Acetolactate + CO2 <=> 2 Pyruvate (R00226, EC 2.2.1.6). Catalysed by acetolactate synthase I/II/III large subunit: ilvB (Cul05146_1007); acetolactate synthase I/III small subunit: ilvN (Cul05146_1008).
Step 2: (S)-2-Acetolactate <=> 3-Hydroxy-3-methyl-2-oxobutanoic acid (R05071, EC 1.1.1.86). Catalysed by ketol-acid reductoisomerase: ilvC (Cul05146_1009).
Step 3: 3-Hydroxy-3-methyl-2-oxobutanoic acid <=> (R)-2,3-Dihydroxy-3-methylbutanoate. (R)-2,3-Dihydroxy-3-methylbutanoate + NADP+ <=> 3-Hydroxy-3-methyl-2-oxobutanoic acid + NADPH + H+ (R04440, EC 1.1.1.86). Catalysed by ketol-acid reductoisomerase: ilvC.
  Alternative to steps 2-3: (S)-2-Acetolactate => (R)-2,3-Dihydroxy-3-methylbutanoate. (R)-2,3-Dihydroxy-3-methylbutanoate + NADP+ <=> (S)-2-Acetolactate + NADPH + H+ (R04439, EC 1.1.1.86). Catalysed by ketol-acid reductoisomerase: ilvC.
Step 4: (R)-2,3-Dihydroxy-3-methylbutanoate <=> 3-Methyl-2-oxobutanoic acid. (R)-2,3-Dihydroxy-3-methylbutanoate <=> 3-Methyl-2-oxobutanoic acid + H2O (R04441, EC 4.2.1.9). Catalysed by dihydroxy-acid dehydratase: ilvD (Cul05146_1004).
Step 5: 3-Methyl-2-oxobutanoic acid <=> L-Valine. L-Valine + 2-Oxoglutarate <=> 3-Methyl-2-oxobutanoic acid + L-Glutamate (R01214, EC 2.6.1.42). Catalysed by branched-chain amino acid aminotransferase: ilvE (Cul05146_1593).
Step 6: New starting compound: 2-Oxobutanoate <=> (S)-2-Aceto-2-hydroxybutanoate. Pyruvate + 2-Oxobutanoate <=> (S)-2-Aceto-2-hydroxybutanoate + CO2 (R08648, EC 2.2.1.6). Catalysed by acetolactate synthase I/II/III large subunit: ilvB; acetolactate synthase I/III small subunit: ilvN.
Step 7: (S)-2-Aceto-2-hydroxybutanoate <=> (R)-3-Hydroxy-3-methyl-2-oxopentanoate (R05069, EC 1.1.1.86). Catalysed by ketol-acid reductoisomerase: ilvC.
Step 8: (R)-3-Hydroxy-3-methyl-2-oxopentanoate <=> (R)-2,3-Dihydroxy-3-methylpentanoate. (R)-2,3-Dihydroxy-3-methylpentanoate + NADP+ <=> (R)-3-Hydroxy-3-methyl-2-oxopentanoate + NADPH + H+ (R05068, EC 1.1.1.86). Catalysed by ketol-acid reductoisomerase: ilvC.
Step 9: (R)-2,3-Dihydroxy-3-methylpentanoate <=> (S)-3-Methyl-2-oxopentanoic acid. (R)-2,3-Dihydroxy-3-methylpentanoate <=> (S)-3-Methyl-2-oxopentanoic acid + H2O (R05070, EC 4.2.1.9). Catalysed by dihydroxy-acid dehydratase: ilvD.
Step 10: (S)-3-Methyl-2-oxopentanoic acid <=> L-Isoleucine. L-Isoleucine + 2-Oxoglutarate <=> (S)-3-Methyl-2-oxopentanoic acid + L-Glutamate (R02199, EC 2.6.1.42). Catalysed by branched-chain amino acid aminotransferase: ilvE.

[Histidine biosynthesis, PRPP => histidine (module M00026, complete in this genome)]
Step 1: 5-Phospho-alpha-D-ribose 1-diphosphate <=> 1-(5-Phospho-D-ribosyl)-ATP. 1-(5-Phospho-D-ribosyl)-ATP + Diphosphate <=> ATP + 5-Phospho-alpha-D-ribose 1-diphosphate (R01071, EC 2.4.2.17). Catalysed by ATP phosphoribosyltransferase: hisG (Cul05146_1184).
Step 2: 1-(5-Phospho-D-ribosyl)-ATP <=> Phosphoribosyl-AMP. 1-(5-Phospho-D-ribosyl)-ATP + H2O <=> Phosphoribosyl-AMP + Diphosphate (R04035, EC 3.6.1.31). Catalysed by phosphoribosyl-ATP pyrophosphohydrolase: hisE (Cul05146_1185).
Step 3: Phosphoribosyl-AMP <=> 5-(5-Phospho-D-ribosylaminoformimino)-1-(5-phosphoribosyl)-imidazole-4-carboxamide. Phosphoribosyl-AMP + H2O <=> 5-(5-Phospho-D-ribosylaminoformimino)-1-(5-phosphoribosyl)-imidazole-4-carboxamide (R04037, EC 3.5.4.19). Catalysed by phosphoribosyl-AMP cyclohydrolase: hisI (Cul05146_1510).
Step 4: 5-(5-Phospho-D-ribosylaminoformimino)-1-(5-phosphoribosyl)-imidazole-4-carboxamide <=> N-(5'-Phospho-D-1'-ribulosylformimino)-5-amino-1-(5''-phospho-D-ribosyl)-4-imidazolecarboxamide (R04640, EC 5.3.1.16). Catalysed by phosphoribosyl isomerase A: hisA (Cul05146_1513).
Step 5: N-(5'-Phospho-D-1'-ribulosylformimino)-5-amino-1-(5''-phospho-D-ribosyl)-4-imidazolecarboxamide <=> D-erythro-1-(Imidazol-4-yl)glycerol 3-phosphate. N-(5'-Phospho-D-1'-ribulosylformimino)-5-amino-1-(5''-phospho-D-ribosyl)-4-imidazolecarboxamide + L-Glutamine <=> D-erythro-1-(Imidazol-4-yl)glycerol 3-phosphate + 1-(5'-Phosphoribosyl)-5-amino-4-imidazolecarboxamide + L-Glutamate (R04558, EC 4.3.2.10). Catalysed by imidazole glycerol-phosphate synthase subunit HisF: hisF (Cul05146_1511); imidazole glycerol-phosphate synthase subunit HisH: hisH (Cul05146_1514).
Step 6: D-erythro-1-(Imidazol-4-yl)glycerol 3-phosphate <=> 3-(Imidazol-4-yl)-2-oxopropyl phosphate. D-erythro-1-(Imidazol-4-yl)glycerol 3-phosphate <=> 3-(Imidazol-4-yl)-2-oxopropyl phosphate + H2O (R03457, EC 4.2.1.19). Catalysed by imidazoleglycerol-phosphate dehydratase: hisB (Cul05146_1517).
Step 7: 3-(Imidazol-4-yl)-2-oxopropyl phosphate <=> L-Histidinol phosphate. L-Histidinol phosphate + 2-Oxoglutarate <=> 3-(Imidazol-4-yl)-2-oxopropyl phosphate + L-Glutamate (R03243, EC 2.6.1.9). Catalysed by histidinol-phosphate aminotransferase: pat (Cul05146_0172), hisC (Cul05146_1518), cobC (Cul05146_1635).
Step 8: L-Histidinol phosphate <=> L-Histidinol. L-Histidinol phosphate + H2O <=> L-Histidinol + Orthophosphate (R03013, EC 3.1.3.15). Catalysed by histidinol-phosphatase: hisN (Cul05146_0662).
Step 9: L-Histidinol <=> L-Histidinal. L-Histidinol + NAD+ <=> L-Histidinal + NADH + H+ (R03012, EC 1.1.1.23). Catalysed by histidinol dehydrogenase: hisD (Cul05146_1519).
Step 10: L-Histidinal <=> L-Histidine. L-Histidinal + H2O + NAD+ <=> L-Histidine + NADH + H+ (R01163, EC 1.1.1.23). Catalysed by histidinol dehydrogenase: hisD.

[C5 isoprenoid biosynthesis, non-mevalonate pathway (module M00096, complete in this genome)]
Step 1: D-Glyceraldehyde 3-phosphate + Pyruvate <=> 1-Deoxy-D-xylulose 5-phosphate. Pyruvate + D-Glyceraldehyde 3-phosphate <=> 1-Deoxy-D-xylulose 5-phosphate + CO2 (R05636, EC 2.2.1.7). Catalysed by 1-deoxy-D-xylulose-5-phosphate synthase: dxs (Cul05146_1341).
Step 2: 1-Deoxy-D-xylulose 5-phosphate <=> 2-C-Methyl-D-erythritol 4-phosphate. 2-C-Methyl-D-erythritol 4-phosphate + NADP+ <=> 1-Deoxy-D-xylulose 5-phosphate + NADPH + H+ (R05688, EC 1.1.1.267). Catalysed by 1-deoxy-D-xylulose-5-phosphate reductoisomerase: dxr (Cul05146_1450).
Step 3: 2-C-Methyl-D-erythritol 4-phosphate <=> 4-(Cytidine 5'-diphospho)-2-C-methyl-D-erythritol. 2-C-Methyl-D-erythritol 4-phosphate + CTP <=> 4-(Cytidine 5'-diphospho)-2-C-methyl-D-erythritol + Diphosphate (R05633, EC 2.7.7.60). Catalysed by 2-C-methyl-D-erythritol 4-phosphate cytidylyltransferase: ispD (Cul05146_1948).
Step 4: 4-(Cytidine 5'-diphospho)-2-C-methyl-D-erythritol <=> 2-Phospho-4-(cytidine 5'-diphospho)-2-C-methyl-D-erythritol. 4-(Cytidine 5'-diphospho)-2-C-methyl-D-erythritol + ATP <=> 2-Phospho-4-(cytidine 5'-diphospho)-2-C-methyl-D-erythritol + ADP (R05634, EC 2.7.1.148). Catalysed by 4-diphosphocytidyl-2-C-methyl-D-erythritol kinase: ispE (Cul05146_0783).
Step 5: 2-Phospho-4-(cytidine 5'-diphospho)-2-C-methyl-D-erythritol <=> 2-C-Methyl-D-erythritol 2,4-cyclodiphosphate. 2-Phospho-4-(cytidine 5'-diphospho)-2-C-methyl-D-erythritol <=> 2-C-Methyl-D-erythritol 2,4-cyclodiphosphate + CMP (R05637, EC 4.6.1.12). Catalysed by 2-C-methyl-D-erythritol 2,4-cyclodiphosphate synthase: ispF (Cul05146_1947).
Step 6: 2-C-Methyl-D-erythritol 2,4-cyclodiphosphate <=> 1-Hydroxy-2-methyl-2-butenyl 4-diphosphate. 2-C-Methyl-D-erythritol 2,4-cyclodiphosphate + 2 Reduced ferredoxin <=> 1-Hydroxy-2-methyl-2-butenyl 4-diphosphate + H2O + 2 Oxidized ferredoxin (R08689, EC 1.17.7.1). Catalysed by (E)-4-hydroxy-3-methylbut-2-enyl-diphosphate synthase: ispG (Cul05146_1447). Alternatively: 1-Hydroxy-2-methyl-2-butenyl 4-diphosphate + H2O + Oxidized flavodoxin <=> 2-C-Methyl-D-erythritol 2,4-cyclodiphosphate + Reduced flavodoxin (R10859, EC 1.17.7.3). Catalysed by (E)-4-hydroxy-3-methylbut-2-enyl-diphosphate synthase: ispG.
Step 7: 1-Hydroxy-2-methyl-2-butenyl 4-diphosphate <=> Isopentenyl diphosphate. 1-Hydroxy-2-methyl-2-butenyl 4-diphosphate + 2 Reduced ferredoxin + 2 H+ <=> Isopentenyl diphosphate + 2 Oxidized ferredoxin + H2O (R05884, EC 1.17.7.4). Catalysed by 4-hydroxy-3-methylbut-2-en-1-yl diphosphate reductase: ispH (Cul05146_0848).
Step 8: Isopentenyl diphosphate <=> Dimethylallyl diphosphate (R01123, EC 5.3.3.2). Catalysed by isopentenyl-diphosphate Delta-isomerase: idi (Cul05146_1700).

[Shikimate pathway, phosphoenolpyruvate + erythrose-4P => chorismate (module M00022, complete in this genome)]
Step 1: Phosphoenolpyruvate + D-Erythrose 4-phosphate <=> 2-Dehydro-3-deoxy-D-arabino-heptonate 7-phosphate. Phosphoenolpyruvate + D-Erythrose 4-phosphate + H2O <=> 2-Dehydro-3-deoxy-D-arabino-heptonate 7-phosphate + Orthophosphate (R01826, EC 2.5.1.54). Catalysed by 3-deoxy-7-phosphoheptulonate synthase: aroG (Cul05146_1572).
Step 2: 2-Dehydro-3-deoxy-D-arabino-heptonate 7-phosphate <=> 3-Dehydroquinate. 2-Dehydro-3-deoxy-D-arabino-heptonate 7-phosphate <=> 3-Dehydroquinate + Orthophosphate (R03083, EC 4.2.3.4). Catalysed by 3-dehydroquinate synthase: aroB (Cul05146_1280).
Step 3: 3-Dehydroquinate <=> 3-Dehydroshikimate. 3-Dehydroquinate <=> 3-Dehydroshikimate + H2O (R03084, EC 4.2.1.10). Catalysed by 3-dehydroquinate dehydratase II: aroQ (Cul05146_1279).
Step 4: 3-Dehydroshikimate <=> Shikimate. Shikimate + NADP+ <=> 3-Dehydroshikimate + NADPH + H+ (R02413, EC 1.1.1.25). Catalysed by shikimate dehydrogenase: aroE1 (Cul05146_0910).
Step 5: Shikimate <=> Shikimate 3-phosphate. ATP + Shikimate <=> ADP + Shikimate 3-phosphate (R02412, EC 2.7.1.71). Catalysed by shikimate kinase: aroK (Cul05146_1281).
Step 6: Shikimate 3-phosphate <=> 5-O-(1-Carboxyvinyl)-3-phosphoshikimate. Phosphoenolpyruvate + Shikimate 3-phosphate <=> Orthophosphate + 5-O-(1-Carboxyvinyl)-3-phosphoshikimate (R03460, EC 2.5.1.19). Catalysed by 3-phosphoshikimate 1-carboxyvinyltransferase: aroA (Cul05146_0622).
Step 7: 5-O-(1-Carboxyvinyl)-3-phosphoshikimate <=> Chorismate. 5-O-(1-Carboxyvinyl)-3-phosphoshikimate <=> Chorismate + Orthophosphate (R01714, EC 4.2.3.5). Catalysed by chorismate synthase: aroC (Cul05146_1282).

[Tryptophan biosynthesis, chorismate => tryptophan (module M00023, complete in this genome)]
Step 1: Chorismate <=> Anthranilate. Chorismate + Ammonia <=> Anthranilate + Pyruvate + H2O (R00985, EC 4.1.3.27). Catalysed by anthranilate synthase component I: trpE (Cul05146_2306); anthranilate synthase component II: trpG (Cul05146_2307). Alternatively: Chorismate + L-Glutamine <=> Anthranilate + Pyruvate + L-Glutamate (R00986, EC 4.1.3.27). Catalysed by anthranilate synthase component I: trpE; anthranilate synthase component II: trpG.
Step 2: Anthranilate <=> N-(5-Phospho-D-ribosyl)anthranilate. N-(5-Phospho-D-ribosyl)anthranilate + Diphosphate <=> Anthranilate + 5-Phospho-alpha-D-ribose 1-diphosphate (R01073, EC 2.4.2.18). Catalysed by anthranilate phosphoribosyltransferase: trpD (Cul05146_2308).
Step 3: N-(5-Phospho-D-ribosyl)anthranilate <=> 1-(2-Carboxyphenylamino)-1-deoxy-D-ribulose 5-phosphate (R03509, EC 5.3.1.24). Catalysed by indole-3-glycerol phosphate synthase / phosphoribosylanthranilate isomerase: trpC (Cul05146_2309); phosphoribosyl isomerase A: hisA.
Step 4: 1-(2-Carboxyphenylamino)-1-deoxy-D-ribulose 5-phosphate <=> Indoleglycerol phosphate. 1-(2-Carboxyphenylamino)-1-deoxy-D-ribulose 5-phosphate <=> Indoleglycerol phosphate + CO2 + H2O (R03508, EC 4.1.1.48). Catalysed by indole-3-glycerol phosphate synthase: trpC2 (Cul05146_1508); indole-3-glycerol phosphate synthase / phosphoribosylanthranilate isomerase: trpC.
Step 5: Indoleglycerol phosphate <=> L-Tryptophan. L-Serine + Indoleglycerol phosphate <=> L-Tryptophan + D-Glyceraldehyde 3-phosphate + H2O (R02722, EC 4.2.1.20). Catalysed by tryptophan synthase alpha chain: trpA (Cul05146_2312); tryptophan synthase beta chain: trpB (Cul05146_2311).

[Threonine biosynthesis, aspartate => homoserine => threonine (module M00018, complete in this genome)]
Step 1: L-Aspartate <=> 4-Phospho-L-aspartate. ATP + L-Aspartate <=> ADP + 4-Phospho-L-aspartate (R00480, EC 2.7.2.4). Catalysed by aspartate kinase: lysC (Cul05146_0243).
Step 2: 4-Phospho-L-aspartate <=> L-Aspartate 4-semialdehyde. L-Aspartate 4-semialdehyde + Orthophosphate + NADP+ <=> 4-Phospho-L-aspartate + NADPH + H+ (R02291, EC 1.2.1.11). Catalysed by aspartate-semialdehyde dehydrogenase: asd (Cul05146_0245).
Step 3: L-Aspartate 4-semialdehyde <=> L-Homoserine. L-Homoserine + NAD+ <=> L-Aspartate 4-semialdehyde + NADH + H+ (R01773, EC 1.1.1.3). Catalysed by homoserine dehydrogenase: hom (Cul05146_0947). Alternatively: L-Homoserine + NADP+ <=> L-Aspartate 4-semialdehyde + NADPH + H+ (R01775, EC 1.1.1.3). Catalysed by homoserine dehydrogenase: hom.
Step 4: L-Homoserine <=> O-Phospho-L-homoserine. ATP + L-Homoserine <=> ADP + O-Phospho-L-homoserine (R01771, EC 2.7.1.39). Catalysed by homoserine kinase: thrB (Cul05146_0948).
Step 5: O-Phospho-L-homoserine <=> L-Threonine. O-Phospho-L-homoserine + H2O <=> L-Threonine + Orthophosphate (R01466, EC 4.2.3.1). Catalysed by threonine synthase: thrC (Cul05146_1619).

[Leucine biosynthesis, 2-oxoisovalerate => 2-oxoisocaproate (module M00432, complete in this genome)]
Step 1: 3-Methyl-2-oxobutanoic acid + Acetyl-CoA <=> alpha-Isopropylmalate. alpha-Isopropylmalate + CoA <=> Acetyl-CoA + 3-Methyl-2-oxobutanoic acid + H2O (R01213, EC 2.3.3.13). Catalysed by 2-isopropylmalate synthase: leuA (Cul05146_0230).
Step 2: alpha-Isopropylmalate <=> (2R,3S)-3-Isopropylmalate. alpha-Isopropylmalate <=> 2-Isopropylmaleate + H2O (R03968, EC 4.2.1.33). Catalysed by 3-isopropylmalate/(R)-2-methylmalate dehydratase large subunit: leuC (Cul05146_1038); 3-isopropylmalate/(R)-2-methylmalate dehydratase small subunit: leuD (Cul05146_1039). Then: (2R,3S)-3-Isopropylmalate <=> 2-Isopropylmaleate + H2O (R04001, EC 4.2.1.33). Catalysed by 3-isopropylmalate/(R)-2-methylmalate dehydratase large subunit: leuC; 3-isopropylmalate/(R)-2-methylmalate dehydratase small subunit: leuD.
Step 3: (2R,3S)-3-Isopropylmalate => 4-Methyl-2-oxopentanoate. (2R,3S)-3-Isopropylmalate + NAD+ <=> (2S)-2-Isopropyl-3-oxosuccinate + NADH + H+ (R04426, EC 1.1.1.85). Catalysed by 3-isopropylmalate dehydrogenase: leuB (Cul05146_1015). Then: 4-Methyl-2-oxopentanoate + CO2 <=> (2S)-2-Isopropyl-3-oxosuccinate (R01652). Non-enzymatic.

[dTDP-L-Rha biosynthesis, Glc-1P => dTDP-L-Rha (module M00793, complete in this genome)]
Step 1: D-Glucose 1-phosphate <=> dTDP-glucose. dTTP + D-Glucose 1-phosphate <=> Diphosphate + dTDP-glucose (R02328, EC 2.7.7.24). Catalysed by glucose-1-phosphate thymidylyltransferase: rfbA (Cul05146_0299).
Step 2: dTDP-glucose <=> dTDP-4-oxo-6-deoxy-D-glucose. dTDP-glucose <=> dTDP-4-oxo-6-deoxy-D-glucose + H2O (R06513, EC 4.2.1.46). Catalysed by dTDP-glucose 4,6-dehydratase: rmlB (Cul05146_0301).
Step 3: dTDP-4-oxo-6-deoxy-D-glucose <=> dTDP-4-dehydro-beta-L-rhamnose (R06514, EC 5.1.3.13). Catalysed by dTDP-4-dehydrorhamnose 3,5-epimerase/reductase: rmlD (Cul05146_0300).
Step 4: dTDP-4-dehydro-beta-L-rhamnose <=> dTDP-L-rhamnose. dTDP-L-rhamnose + NADP+ <=> dTDP-4-dehydro-beta-L-rhamnose + NADPH + H+ (R02777, EC 1.1.1.133). Catalysed by dTDP-4-dehydrorhamnose 3,5-epimerase/reductase: rmlD.

[C10-C20 isoprenoid biosynthesis, bacteria (module M00364, complete in this genome)]
Step 1: Dimethylallyl diphosphate + Isopentenyl diphosphate <=> Geranyl diphosphate. Dimethylallyl diphosphate + Isopentenyl diphosphate <=> Diphosphate + Geranyl diphosphate (R01658, EC 2.5.1.1). Catalysed by geranylgeranyl diphosphate synthase, type I: idsA (Cul05146_1568).
Step 2: Geranyl diphosphate + Isopentenyl diphosphate <=> trans,trans-Farnesyl diphosphate. Geranyl diphosphate + Isopentenyl diphosphate <=> Diphosphate + trans,trans-Farnesyl diphosphate (R02003, EC 2.5.1.10). Catalysed by geranylgeranyl diphosphate synthase, type I: idsA.
Step 3: trans,trans-Farnesyl diphosphate + Isopentenyl diphosphate <=> Geranylgeranyl diphosphate. trans,trans-Farnesyl diphosphate + Isopentenyl diphosphate <=> Diphosphate + Geranylgeranyl diphosphate (R02061, EC 2.5.1.29). Catalysed by geranylgeranyl diphosphate synthase, type I: idsA.

[Cysteine biosynthesis, serine => cysteine (module M00021, complete in this genome)]
Step 1: L-Serine <=> O-Acetyl-L-serine. L-Serine + Acetyl-CoA <=> O-Acetyl-L-serine + CoA (R00586, EC 2.3.1.30). Catalysed by serine O-acetyltransferase: cysE (Cul05146_1876).
Step 2: O-Acetyl-L-serine + Hydrogen sulfide <=> L-Cysteine. O-Acetyl-L-serine + Hydrogen sulfide <=> L-Cysteine + Acetate (R00897, EC 2.5.1.47). Catalysed by cysteine synthase: Cul05146_1875.

[Heme biosynthesis, plants and bacteria, glutamate => heme (module M00121, partly present)]
Step 1: L-Glutamate <=> L-Glutamyl-tRNA(Glu). tRNA(Glu) + L-Glutamate + ATP <=> L-Glutamyl-tRNA(Glu) + Diphosphate + AMP (R05578, EC 6.1.1.17). Catalysed by glutamyl-tRNA synthetase: gluQ (Cul05146_0205), gltX (Cul05146_1022).
Step 2: L-Glutamyl-tRNA(Glu) <=> (S)-4-Amino-5-oxopentanoate. L-Glutamyl-tRNA(Glu) + NADPH + H+ <=> (S)-4-Amino-5-oxopentanoate + tRNA(Glu) + NADP+ (R04109, EC 1.2.1.70). Catalysed by glutamyl-tRNA reductase: hemA (Cul05146_0341).
Step 3: (S)-4-Amino-5-oxopentanoate <=> 5-Aminolevulinate. 5-Aminolevulinate <=> (S)-4-Amino-5-oxopentanoate (R02272, EC 5.4.3.8). Catalysed by glutamate-1-semialdehyde 2,1-aminomutase: hemL (Cul05146_0350).
Step 4: 5-Aminolevulinate <=> Porphobilinogen. 2 5-Aminolevulinate <=> Porphobilinogen + 2 H2O (R00036, EC 4.2.1.24). Catalysed by porphobilinogen synthase: hemB (Cul05146_0344).
Step 5: Porphobilinogen <=> Hydroxymethylbilane. 4 Porphobilinogen + H2O <=> Hydroxymethylbilane + 4 Ammonia (R00084, EC 2.5.1.61). Catalysed by hydroxymethylbilane synthase: hemC (Cul05146_0342).
Step 6: Hydroxymethylbilane <=> Uroporphyrinogen III. Hydroxymethylbilane <=> Uroporphyrinogen III + H2O (R03165, EC 4.2.1.75). Catalysed by uroporphyrinogen III methyltransferase / synthase: hemD (Cul05146_0343).
Step 7: Uroporphyrinogen III <=> Coproporphyrinogen III. Uroporphyrinogen III <=> Coproporphyrinogen III + 4 CO2 (R03197, EC 4.1.1.37). Catalysed by uroporphyrinogen decarboxylase: hemE (Cul05146_0347).
Step 8: Coproporphyrinogen III <=> Protoporphyrinogen IX. Reaction R03220 or R06895.
Step 9: Protoporphyrinogen IX <=> Protoporphyrin. Protoporphyrinogen IX + 3 Oxygen <=> Protoporphyrin + 3 Hydrogen peroxide (R03222, EC 1.3.3.4). Catalysed by protoporphyrinogen/coproporphyrinogen III oxidase: hemY (Cul05146_0348).
Step 10: Protoporphyrin <=> Heme. Protoporphyrin + Fe2+ <=> Heme + 2 H+ (R00310, EC 4.98.1.1). Catalysed by protoporphyrin/coproporphyrin ferrochelatase: hemH (Cul05146_1213).

[Riboflavin biosynthesis, plants and bacteria, GTP => riboflavin/FMN/FAD (module M00125, partly present)]
Step 1: GTP <=> 2,5-Diamino-6-(5-phospho-D-ribosylamino)pyrimidin-4(3H)-one. GTP + 4 H2O <=> Formate + 2,5-Diamino-6-(5-phospho-D-ribosylamino)pyrimidin-4(3H)-one + 2 Orthophosphate (R00425, EC 3.5.4.25). Catalysed by 3,4-dihydroxy 2-butanone 4-phosphate synthase / GTP cyclohydrolase II: ribA (Cul05146_1254).
Step 2: 2,5-Diamino-6-(5-phospho-D-ribosylamino)pyrimidin-4(3H)-one <=> 5-Amino-6-(5'-phosphoribosylamino)uracil. 2,5-Diamino-6-(5-phospho-D-ribosylamino)pyrimidin-4(3H)-one + H2O <=> 5-Amino-6-(5'-phosphoribosylamino)uracil + Ammonia (R03459, EC 3.5.4.26). Catalysed by diaminohydroxyphosphoribosylaminopyrimidine deaminase / 5-amino-6-(5-phosphoribosylamino)uracil reductase: ribD (Cul05146_1256).
Step 3: 5-Amino-6-(5'-phosphoribosylamino)uracil <=> 5-Amino-6-(5'-phospho-D-ribitylamino)uracil. 5-Amino-6-(5'-phospho-D-ribitylamino)uracil + NADP+ <=> 5-Amino-6-(5'-phosphoribosylamino)uracil + NADPH + H+ (R03458, EC 1.1.1.193). Catalysed by diaminohydroxyphosphoribosylaminopyrimidine deaminase / 5-amino-6-(5-phosphoribosylamino)uracil reductase: ribD.
Step 4: 5-Amino-6-(5'-phospho-D-ribitylamino)uracil <=> 5-Amino-6-(1-D-ribitylamino)uracil. Reaction R07280.
Step 5: New starting compound: D-Ribulose 5-phosphate <=> L-3,4-Dihydroxybutan-2-one 4-phosphate. D-Ribulose 5-phosphate <=> L-3,4-Dihydroxybutan-2-one 4-phosphate + Formate (R07281, EC 4.1.99.12). Catalysed by 3,4-dihydroxy 2-butanone 4-phosphate synthase / GTP cyclohydrolase II: ribA.
Step 6: 5-Amino-6-(1-D-ribitylamino)uracil + L-3,4-Dihydroxybutan-2-one 4-phosphate <=> 6,7-Dimethyl-8-(D-ribityl)lumazine. 5-Amino-6-(1-D-ribitylamino)uracil + L-3,4-Dihydroxybutan-2-one 4-phosphate <=> 6,7-Dimethyl-8-(D-ribityl)lumazine + 2 H2O + Orthophosphate (R04457, EC 2.5.1.78). Catalysed by 6,7-dimethyl-8-ribityllumazine synthase: ribH (Cul05146_1253).
Step 7: 6,7-Dimethyl-8-(D-ribityl)lumazine <=> Riboflavin. 2 6,7-Dimethyl-8-(D-ribityl)lumazine <=> Riboflavin + 5-Amino-6-(1-D-ribitylamino)uracil (R00066, EC 2.5.1.9). Catalysed by riboflavin synthase: ribE (Cul05146_1255).
Step 8: Riboflavin <=> FMN. ATP + Riboflavin <=> ADP + FMN (R00549, EC 2.7.1.26). Catalysed by riboflavin kinase / FMN adenylyltransferase: ribF (Cul05146_1415).
Step 9: FMN <=> FAD. ATP + FMN <=> Diphosphate + FAD (R00161, EC 2.7.7.2). Catalysed by riboflavin kinase / FMN adenylyltransferase: ribF.

[Lysine biosynthesis, DAP aminotransferase pathway, aspartate => lysine (module M00527, partly present)]
Step 1: L-Aspartate <=> 4-Phospho-L-aspartate. Reaction R00480 (lysC), as in step 1 of module M00018.
Step 2: 4-Phospho-L-aspartate <=> L-Aspartate 4-semialdehyde. Reaction R02291 (asd), as in step 2 of module M00018.
Step 3: L-Aspartate 4-semialdehyde <=> (2S,4S)-4-Hydroxy-2,3,4,5-tetrahydrodipicolinate. L-Aspartate 4-semialdehyde + Pyruvate <=> (2S,4S)-4-Hydroxy-2,3,4,5-tetrahydrodipicolinate + H2O (R10147, EC 4.3.3.7). Catalysed by 4-hydroxy-tetrahydrodipicolinate synthase: dapA (Cul05146_1408), dapA1 (Cul05146_1802), nanL (Cul05146_2285).
Step 4: (2S,4S)-4-Hydroxy-2,3,4,5-tetrahydrodipicolinate <=> 2,3,4,5-Tetrahydrodipicolinate. 2,3,4,5-Tetrahydrodipicolinate + NAD+ + H2O <=> (2S,4S)-4-Hydroxy-2,3,4,5-tetrahydrodipicolinate + NADH + H+ (R04198, EC 1.17.1.8). Catalysed by 4-hydroxy-tetrahydrodipicolinate reductase: dapB (Cul05146_1410). Alternatively: 2,3,4,5-Tetrahydrodipicolinate + NADP+ + H2O <=> (2S,4S)-4-Hydroxy-2,3,4,5-tetrahydrodipicolinate + NADPH + H+ (R04199, EC 1.17.1.8). Catalysed by 4-hydroxy-tetrahydrodipicolinate reductase: dapB.
Step 5: 2,3,4,5-Tetrahydrodipicolinate <=> LL-2,6-Diaminoheptanedioate. Reaction R07613.
Step 6: LL-2,6-Diaminoheptanedioate <=> meso-2,6-Diaminoheptanedioate (R02735, EC 5.1.1.7). Catalysed by diaminopimelate epimerase: dapF (Cul05146_1386).
Step 7: meso-2,6-Diaminoheptanedioate <=> L-Lysine. meso-2,6-Diaminoheptanedioate <=> L-Lysine + CO2 (R00451, EC 4.1.1.20). Catalysed by diaminopimelate decarboxylase: lysA1 (Cul05146_0716), lysA2 (Cul05146_0945).

[Menaquinone biosynthesis, chorismate (+ polyprenyl-PP) => menaquinol (module M00116, partly present)]
Step 1: Chorismate <=> Isochorismate (R01717, EC 5.4.4.2). Catalysed by isochorismate synthase: menF (Cul05146_1021).
Step 2: Isochorismate <=> 2-Succinyl-5-enolpyruvyl-6-hydroxy-3-cyclohexene-1-carboxylate. Isochorismate + 2-Oxoglutarate <=> 2-Succinyl-5-enolpyruvyl-6-hydroxy-3-cyclohexene-1-carboxylate + CO2 (R08165, EC 2.2.1.9). Catalysed by 2-succinyl-5-enolpyruvyl-6-hydroxy-3-cyclohexene-1-carboxylate synthase: menD (Cul05146_0369).
Step 3: 2-Succinyl-5-enolpyruvyl-6-hydroxy-3-cyclohexene-1-carboxylate <=> (1R,6R)-6-Hydroxy-2-succinylcyclohexa-2,4-diene-1-carboxylate. Reaction R08166.
Step 4: (1R,6R)-6-Hydroxy-2-succinylcyclohexa-2,4-diene-1-carboxylate <=> 2-Succinylbenzoate. 2-Succinylbenzoate + H2O <=> (1R,6R)-6-Hydroxy-2-succinylcyclohexa-2,4-diene-1-carboxylate (R04031, EC 4.2.1.113). Catalysed by o-succinylbenzoate synthase: menC (Cul05146_0368).
Step 5: 2-Succinylbenzoate <=> 2-Succinylbenzoyl-CoA. ATP + 2-Succinylbenzoate + CoA <=> AMP + Diphosphate + 2-Succinylbenzoyl-CoA (R04030, EC 6.2.1.26). Catalysed by o-succinylbenzoate---CoA ligase: menE (Cul05146_0364).
Step 6: 2-Succinylbenzoyl-CoA <=> 1,4-Dihydroxy-2-naphthoyl-CoA. 2-Succinylbenzoyl-CoA <=> 1,4-Dihydroxy-2-naphthoyl-CoA + H2O (R07263, EC 4.1.3.36). Catalysed by naphthoate synthase: menB (Cul05146_0365).
Step 7: 1,4-Dihydroxy-2-naphthoyl-CoA <=> 1,4-Dihydroxy-2-naphthoate. 1,4-Dihydroxy-2-naphthoyl-CoA + H2O <=> 1,4-Dihydroxy-2-naphthoate + CoA (R07262, EC 3.1.2.28). Catalysed by 1,4-dihydroxy-2-naphthoyl-CoA hydrolase: Cul05146_1140.
Step 8: 1,4-Dihydroxy-2-naphthoate + all-trans-Polyprenyl diphosphate <=> Demethylmenaquinol. Reaction R10757.
Step 9: Demethylmenaquinol <=> Menaquinol. Demethylmenaquinol + S-Adenosyl-L-methionine <=> Menaquinol + S-Adenosyl-L-homocysteine (R09736, EC 2.1.1.163). Catalysed by demethylmenaquinone methyltransferase / 2-methoxy-6-polyprenyl-1,4-benzoquinol methylase: ubiE (Cul05146_0372).

[Ornithine-ammonia cycle (module M00978, partly present)]
Step 1: Ammonia <=> L-Glutamine. ATP + L-Glutamate + Ammonia <=> ADP + Orthophosphate + L-Glutamine (R00253, EC 6.3.1.2). Catalysed by glutamine synthetase: glnA1 (Cul05146_1610), glnA2 (Cul05146_1625).
Step 2: L-Glutamine <=> Carbamoyl phosphate. 2 ATP + L-Glutamine + HCO3- + H2O <=> 2 ADP + Orthophosphate + L-Glutamate + Carbamoyl phosphate (R00575, EC 6.3.5.5). Catalysed by carbamoyl-phosphate synthase large subunit: carB (Cul05146_1268); carbamoyl-phosphate synthase small subunit: carA (Cul05146_1269).
Step 3: Carbamoyl phosphate <=> L-Citrulline. Carbamoyl phosphate + L-Ornithine <=> Orthophosphate + L-Citrulline (R01398, EC 2.1.3.3). Catalysed by ornithine carbamoyltransferase: argF (Cul05146_1082).
Step 4: L-Citrulline <=> N-(L-Arginino)succinate. ATP + L-Citrulline + L-Aspartate <=> AMP + Diphosphate + N-(L-Arginino)succinate (R01954, EC 6.3.4.5). Catalysed by argininosuccinate synthase: argG (Cul05146_1084).
Step 5: N-(L-Arginino)succinate <=> L-Arginine. N-(L-Arginino)succinate <=> Fumarate + L-Arginine (R01086, EC 4.3.2.1). Catalysed by argininosuccinate lyase: argH (Cul05146_1085).
Step 6: L-Arginine <=> CO2 + Ammonia. Reaction R13308.

[Glyoxylate cycle (module M00012, partly present)]
Step 1: Acetyl-CoA + Oxaloacetate <=> Citrate. Citrate + CoA <=> Acetyl-CoA + H2O + Oxaloacetate (R00351, EC 2.3.3.1). Catalysed by citrate synthase: gltA (Cul05146_0700).
Step 2: Citrate <=> cis-Aconitate. Citrate <=> cis-Aconitate + H2O (R01325, EC 4.2.1.3). Catalysed by aconitate hydratase: acn (Cul05146_1216).
Step 3: cis-Aconitate <=> Isocitrate. Isocitrate <=> cis-Aconitate + H2O (R01900, EC 4.2.1.3). Catalysed by aconitate hydratase: acn.
Step 4: Isocitrate <=> Glyoxylate. Reaction R00479.
Step 5: Acetyl-CoA + Glyoxylate => (S)-Malate. Reaction R00472 or R00473 then R10612.
Step 6: (S)-Malate <=> Oxaloacetate. (S)-Malate + NAD+ <=> Oxaloacetate + NADH + H+ (R00342, EC 1.1.1.37). Catalysed by malate dehydrogenase: mdh (Cul05146_1755).

[Phenylalanine biosynthesis, chorismate => phenylpyruvate => phenylalanine (module M00024, partly present)]
Step 1: Chorismate <=> Prephenate (R01715, EC 5.4.99.5). Catalysed by chorismate mutase: csm (Cul05146_0740).
Step 2: Prephenate <=> Phenylpyruvate. Prephenate <=> Phenylpyruvate + H2O + CO2 (R01373, EC 4.2.1.51). Catalysed by prephenate dehydratase: pheA (Cul05146_2184).
Step 3: Phenylpyruvate <=> L-Phenylalanine. L-Phenylalanine + 2-Oxoglutarate <=> Phenylpyruvate + L-Glutamate (R00694, EC 2.6.1.9). Catalysed by histidinol-phosphate aminotransferase: pat, hisC, cobC.

[Pantothenate biosynthesis, valine/L-aspartate => pantothenate (module M00119, partly present)]
Step 1: L-Valine <=> 3-Methyl-2-oxobutanoic acid. Reaction R01214 (ilvE), as in step 5 of module M00019.
Step 2: 3-Methyl-2-oxobutanoic acid <=> 2-Dehydropantoate. Reaction R01226.
Step 3: 2-Dehydropantoate <=> (R)-Pantoate. (R)-Pantoate + NADP+ <=> 2-Dehydropantoate + NADPH + H+ (R02472, EC 1.1.1.169). Catalysed by 2-dehydropantoate 2-reductase: panE (Cul05146_0858).
Step 4: New starting compound: L-Aspartate <=> beta-Alanine. Reaction R00489.
Step 5: (R)-Pantoate + beta-Alanine <=> Pantothenate. ATP + (R)-Pantoate + beta-Alanine <=> AMP + Diphosphate + Pantothenate (R02473, EC 6.3.2.1). Catalysed by pantoate--beta-alanine ligase: panC (Cul05146_1973).

[Trehalose biosynthesis, D-glucose-1P => trehalose (module M00565, partly present)]
Step 1: D-Glucose 1-phosphate <=> ADP-glucose. ATP + D-Glucose 1-phosphate <=> Diphosphate + ADP-glucose (R00948, EC 2.7.7.27). Catalysed by glucose-1-phosphate adenylyltransferase: glgC (Cul05146_0898).
Step 2: ADP-glucose <=> Amylose. Reaction R02421.
Step 3: Amylose <=> Starch (R02110, EC 2.4.1.18). Catalysed by 1,4-alpha-glucan branching enzyme: glgB (Cul05146_0971).
Step 4: Starch <=> Maltodextrin. Starch + n H2O <=> (n+1) Maltodextrin (R11261, EC 3.2.1.68). Catalysed by isoamylase: glgX (Cul05146_1525).
Step 5: Maltodextrin <=> 1-alpha-D-[(1->4)-alpha-D-Glucosyl](n-1)-alpha-D-glucopyranoside. Reaction R01824.
Step 6: 1-alpha-D-[(1->4)-alpha-D-Glucosyl](n-1)-alpha-D-glucopyranoside <=> alpha,alpha-Trehalose. Reaction R11256.

[Further reactions]
  Geranylgeranyl diphosphate <=> Prephytoene diphosphate. 2 Geranylgeranyl diphosphate <=> Diphosphate + Prephytoene diphosphate (R02065, EC 2.5.1.32). Catalysed by 15-cis-phytoene synthase: crtB (Cul05146_2303).
  Prephytoene diphosphate <=> 15-cis-Phytoene. Prephytoene diphosphate <=> Diphosphate + 15-cis-Phytoene (R04218, EC 2.5.1.32). Catalysed by 15-cis-phytoene synthase: crtB.
  2-Phosphoglycolate <=> Glycolate. 2-Phosphoglycolate + H2O <=> Glycolate + Orthophosphate (R01334, EC 3.1.3.18). Catalysed by phosphoglycolate phosphatase: pgp (Cul05146_1636).
  Hydrogen peroxide <=> Oxygen. 2 Hydrogen peroxide <=> Oxygen + 2 H2O (R00009, EC 1.11.1.6). Catalysed by catalase: katA (Cul05146_0247).
  Glycine <=> L-Serine. 5,10-Methylenetetrahydrofolate + Glycine + H2O <=> Tetrahydrofolate + L-Serine (R00945, EC 2.1.2.1). Catalysed by glycine hydroxymethyltransferase: glyA (Cul05146_0834).
  Glycine <=> Ammonia. Glycine + Tetrahydrofolate + NAD+ <=> 5,10-Methylenetetrahydrofolate + Ammonia + CO2 + NADH + H+ (R01221, EC 1.4.1.27). Catalysed by glycine cleavage system P protein (glycine dehydrogenase): gcvP (Cul05146_1597); dihydrolipoyl dehydrogenase: lpd (Cul05146_0306); glycine cleavage system T protein (aminomethyltransferase): gcvT (Cul05146_1598); glycine cleavage system H protein: gcvH (Cul05146_1599).
  2-Methoxy-6-all-trans-polyprenyl-1,4-benzoquinol <=> 5-Methoxy-2-methyl-3-(all-trans-polyprenyl)benzene-1,4-diol. S-Adenosyl-L-methionine + 2-Methoxy-6-all-trans-polyprenyl-1,4-benzoquinol <=> S-Adenosyl-L-homocysteine + 5-Methoxy-2-methyl-3-(all-trans-polyprenyl)benzene-1,4-diol (R09737, EC 2.1.1.201). Catalysed by demethylmenaquinone methyltransferase / 2-methoxy-6-polyprenyl-1,4-benzoquinol methylase: ubiE.
  D-Fructose 6-phosphate <=> D-Mannose 6-phosphate. D-Mannose 6-phosphate <=> D-Fructose 6-phosphate (R00772, EC 5.3.1.8). Catalysed by mannose-6-phosphate isomerase: manA (Cul05146_0604).
  D-Mannose 6-phosphate <=> D-Mannose 1-phosphate (R01818, EC 5.4.2.8). Catalysed by phosphomannomutase: pmmC (Cul05146_0235), manB1 (Cul05146_0558), manB2 (Cul05146_0602).
  D-Mannose 1-phosphate <=> GDP-mannose. GTP + D-Mannose 1-phosphate <=> Diphosphate + GDP-mannose (R00885, EC 2.7.7.13). Catalysed by mannose-1-phosphate guanylyltransferase: manC (Cul05146_0598).
  Uroporphyrinogen III <=> Precorrin 2. 2 S-Adenosyl-L-methionine + Uroporphyrinogen III <=> 2 S-Adenosyl-L-homocysteine + Precorrin 2 (R03194, EC 2.1.1.107). Catalysed by uroporphyrin-III C-methyltransferase: cobA (Cul05146_1431); uroporphyrinogen III methyltransferase / synthase: hemD.
  Anthraniloyl-CoA <=> 2-Methylquinolin-4-ol. Anthraniloyl-CoA + 2 Malonyl-CoA <=> 2-Methylquinolin-4-ol + 3 CO2 + 3 CoA (R12049, EC 2.3.1.-). Catalysed by acyl carrier protein: acp (Cul05146_1644).
  Indoleglycerol phosphate <=> Indole. Indoleglycerol phosphate <=> Indole + D-Glyceraldehyde 3-phosphate (R02340, EC 4.2.1.20). Catalysed by tryptophan synthase alpha chain: trpA; tryptophan synthase beta chain: trpB.
  L-Methionine <=> S-Adenosyl-L-methionine. Orthophosphate + Diphosphate + S-Adenosyl-L-methionine <=> ATP + L-Methionine + H2O (R00177, EC 2.5.1.6). Catalysed by S-adenosylmethionine synthetase: metK (Cul05146_1262).
  Fe-coproporphyrin III <=> Heme. Fe-coproporphyrin III + 2 S-Adenosyl-L-methionine <=> Heme + 2 CO2 + 2 5'-Deoxyadenosine + 2 L-Methionine (R12002, EC 1.3.98.6). Catalysed by AdoMet-dependent heme synthase: pqqE (Cul05146_1064).
  Fe-coproporphyrin III <=> Heme. Fe-coproporphyrin III + 2 Hydrogen peroxide <=> Heme + 2 CO2 + 4 H2O (R11522, EC 1.3.98.5). Catalysed by hydrogen peroxide-dependent heme synthase: Cul05146_1338.
